# Lipoic acid metabolism - Burkholderia pseudomallei 668
KEGG pathway bpd00785
Organism: Burkholderia pseudomallei 668 (Prokaryotes > Bacteria > Betaproteobacteria > Burkholderia)
Genes are placed on KEGG's reference pathway by orthology. The organism may not use every step.
Class: Metabolism > Metabolism of cofactors and vitamins

Pyruvate oxidation, pyruvate => acetyl-CoA (module M00307, complete in this genome):
1. Pyruvate + Thiamin diphosphate => 2-(alpha-Hydroxyethyl)thiamine diphosphate. Pyruvate + Thiamin diphosphate <=> 2-(alpha-Hydroxyethyl)thiamine diphosphate + CO2 (R00014, EC 1.2.4.1). Catalysed by pyruvate dehydrogenase E1 component: BURPS668_A2462, pdhA (BURPS668_2612).
2. 2-(alpha-Hydroxyethyl)thiamine diphosphate + Enzyme N6-(lipoyl)lysine <=> [Dihydrolipoyllysine-residue acetyltransferase] S-acetyldihydrolipoyllysine + Thiamin diphosphate (R03270, EC 1.2.4.1). Catalysed by pyruvate dehydrogenase E1 component: BURPS668_A2462, pdhA.
3. [Dihydrolipoyllysine-residue acetyltransferase] S-acetyldihydrolipoyllysine => Acetyl-CoA + Enzyme N6-(dihydrolipoyl)lysine. Acetyl-CoA + Enzyme N6-(dihydrolipoyl)lysine <=> CoA + [Dihydrolipoyllysine-residue acetyltransferase] S-acetyldihydrolipoyllysine (R02569, EC 2.3.1.12). Catalysed by pyruvate dehydrogenase E2 component (dihydrolipoyllysine-residue acetyltransferase): pdhB (BURPS668_2611).
  Alternative to steps 1-3: Pyruvate => Acetyl-CoA. Pyruvate + CoA + NAD+ <=> Acetyl-CoA + CO2 + NADH + H+ (R00209, EC 1.2.1.104). Catalysed by pyruvate dehydrogenase E1 component: BURPS668_A2462, pdhA; dihydrolipoyl dehydrogenase: lpdA (BURPS668_1752), lpdA (BURPS668_2610), lpdA (BURPS668_A3190); pyruvate dehydrogenase E2 component (dihydrolipoyllysine-residue acetyltransferase): pdhB.
4. Enzyme N6-(dihydrolipoyl)lysine <=> Enzyme N6-(lipoyl)lysine. Enzyme N6-(dihydrolipoyl)lysine + NAD+ <=> Enzyme N6-(lipoyl)lysine + NADH + H+ (R07618, EC 1.8.1.4). Catalysed by dihydrolipoyl dehydrogenase: lpdA.

Lipoic acid biosynthesis, plants and bacteria, octanoyl-ACP => dihydrolipoyl-E2/H (module M00881, complete in this genome):
1. Octanoyl-[acp] => [Lipoyl-carrier protein E2]-N6-octanoyl-L-lysine. Octanoyl-[acp] + Lipoyl-carrier protein E2 <=> [Lipoyl-carrier protein E2]-N6-octanoyl-L-lysine + Acyl-carrier protein (R12427, EC 2.3.1.181). Catalysed by lipoyl(octanoyl) transferase: lipB (BURPS668_0443).
2. [Lipoyl-carrier protein E2]-N6-octanoyl-L-lysine => Enzyme N6-(dihydrolipoyl)lysine. [Lipoyl-carrier protein E2]-N6-octanoyl-L-lysine + [Fe-S] cluster scaffold protein carrying a [4Fe-4S]2+ cluster + 2 S-Adenosyl-L-methionine + 2 Reduced [2Fe-2S] ferredoxin + 8 H+ <=> Enzyme N6-(dihydrolipoyl)lysine + [Fe-S] cluster scaffold protein + 2 Hydrogen sulfide + 4 Fe2+ + 2 L-Methionine + 2 5'-Deoxyadenosine + 2 Oxidized [2Fe-2S] ferredoxin (R12423, EC 2.8.1.8). Catalysed by lipoyl synthase: lipA (BURPS668_0444).
3. From the substrate of step 1: Octanoyl-[acp] => [Glycine cleavage system H]-N6-octanoyl-L-lysine. Octanoyl-[acp] + Glycine cleavage system H <=> [Glycine cleavage system H]-N6-octanoyl-L-lysine + Acyl-carrier protein (R12428, EC 2.3.1.181). Catalysed by lipoyl(octanoyl) transferase: lipB.
4. [Glycine cleavage system H]-N6-octanoyl-L-lysine => Dihydrolipoylprotein. [Glycine cleavage system H]-N6-octanoyl-L-lysine + [Fe-S] cluster scaffold protein carrying a [4Fe-4S]2+ cluster + 2 S-Adenosyl-L-methionine + 2 Reduced [2Fe-2S] ferredoxin + 8 H+ <=> Dihydrolipoylprotein + [Fe-S] cluster scaffold protein + 2 Hydrogen sulfide + 4 Fe2+ + 2 L-Methionine + 2 5'-Deoxyadenosine + 2 Oxidized [2Fe-2S] ferredoxin (R12424, EC 2.8.1.8). Catalysed by lipoyl synthase: lipA.

Glycine cleavage system (module M00621, complete in this genome):
1. Glycine + Lipoylprotein <=> [Protein]-S8-aminomethyldihydrolipoyllysine + CO2 (R03425, EC 1.4.4.2). Catalysed by glycine cleavage system P protein (glycine dehydrogenase): gcvP (BURPS668_3929).
2. [Protein]-S8-aminomethyldihydrolipoyllysine + Tetrahydrofolate <=> Dihydrolipoylprotein + 5,10-Methylenetetrahydrofolate + Ammonia (R04125, EC 2.1.2.10). Catalysed by glycine cleavage system T protein (aminomethyltransferase): gcvT (BURPS668_3926).
3. Dihydrolipoylprotein <=> Lipoylprotein. Dihydrolipoylprotein + NAD+ <=> Lipoylprotein + NADH + H+ (R03815, EC 1.8.1.4). Catalysed by dihydrolipoyl dehydrogenase: lpdA.
4. From the substrate of step 2: Glycine + Tetrahydrofolate => Ammonia + 5,10-Methylenetetrahydrofolate. Glycine + Tetrahydrofolate + NAD+ <=> 5,10-Methylenetetrahydrofolate + Ammonia + CO2 + NADH + H+ (R01221, EC 1.4.1.27). Catalysed by glycine cleavage system P protein (glycine dehydrogenase): gcvP; dihydrolipoyl dehydrogenase: lpdA; glycine cleavage system T protein (aminomethyltransferase): gcvT; glycine cleavage system H protein: gcvH (BURPS668_3927).

Further reactions:
  Links Enzyme N6-(dihydrolipoyl)lysine + 2-Methylpropanoyl-CoA and [Dihydrolipoyllysine-residue (2-methylpropanoyl)transferase] S-(2-methylpropanoyl)dihydrolipoyllysine. 2-Methylpropanoyl-CoA + Enzyme N6-(dihydrolipoyl)lysine <=> CoA + [Dihydrolipoyllysine-residue (2-methylpropanoyl)transferase] S-(2-methylpropanoyl)dihydrolipoyllysine (R02662, EC 2.3.1.168). Catalysed by 2-oxoisovalerate dehydrogenase E2 component (dihydrolipoyl transacylase): BURPS668_A3191.
  Links Enzyme N6-(dihydrolipoyl)lysine + (S)-2-Methylbutanoyl-CoA and [Dihydrolipoyllysine-residue (2-methylpropanoyl)transferase] S-(2-methylbutanoyl)dihydrolipoyllysine. (S)-2-Methylbutanoyl-CoA + Enzyme N6-(dihydrolipoyl)lysine <=> CoA + [Dihydrolipoyllysine-residue (2-methylpropanoyl)transferase] S-(2-methylbutanoyl)dihydrolipoyllysine (R03174, EC 2.3.1.168). Catalysed by 2-oxoisovalerate dehydrogenase E2 component (dihydrolipoyl transacylase): BURPS668_A3191.
  Links Enzyme N6-(dihydrolipoyl)lysine + 3-Methylbutanoyl-CoA and [Dihydrolipoyllysine-residue (2-methylpropanoyl)transferase] S-(3-methylbutanoyl)dihydrolipoyllysine. 3-Methylbutanoyl-CoA + Enzyme N6-(dihydrolipoyl)lysine <=> CoA + [Dihydrolipoyllysine-residue (2-methylpropanoyl)transferase] S-(3-methylbutanoyl)dihydrolipoyllysine (R04097, EC 2.3.1.168). Catalysed by 2-oxoisovalerate dehydrogenase E2 component (dihydrolipoyl transacylase): BURPS668_A3191.
  2-Oxoglutarate + Thiamin diphosphate => 3-Carboxy-1-hydroxypropyl-ThPP. 2-Oxoglutarate + Thiamin diphosphate <=> 3-Carboxy-1-hydroxypropyl-ThPP + CO2 (R00621, EC 1.2.4.2). Catalysed by 2-oxoglutarate dehydrogenase E1 component: sucA (BURPS668_1750).
  3-Carboxy-1-hydroxypropyl-ThPP + Enzyme N6-(lipoyl)lysine <=> [Dihydrolipoyllysine-residue succinyltransferase] S-succinyldihydrolipoyllysine + Thiamin diphosphate (R03316, EC 1.2.4.2). Catalysed by 2-oxoglutarate dehydrogenase E1 component: sucA.
  Links Thiamin diphosphate + 3-Methyl-2-oxobutanoic acid and 2-Methyl-1-hydroxypropyl-ThPP. 3-Methyl-2-oxobutanoic acid + Thiamin diphosphate <=> 2-Methyl-1-hydroxypropyl-ThPP + CO2 (R07599, EC 1.2.4.4). Catalysed by 2-oxoisovalerate dehydrogenase E1 component subunit alpha: BURPS668_A3193; 2-oxoisovalerate dehydrogenase E1 component subunit beta: BURPS668_A3192.
  Links 2-Methyl-1-hydroxypropyl-ThPP + Enzyme N6-(lipoyl)lysine and Thiamin diphosphate + [Dihydrolipoyllysine-residue (2-methylpropanoyl)transferase] S-(2-methylpropanoyl)dihydrolipoyllysine. 2-Methyl-1-hydroxypropyl-ThPP + Enzyme N6-(lipoyl)lysine <=> [Dihydrolipoyllysine-residue (2-methylpropanoyl)transferase] S-(2-methylpropanoyl)dihydrolipoyllysine + Thiamin diphosphate (R07600, EC 1.2.4.4). Catalysed by 2-oxoisovalerate dehydrogenase E1 component subunit alpha: BURPS668_A3193; 2-oxoisovalerate dehydrogenase E1 component subunit beta: BURPS668_A3192.
  Links Thiamin diphosphate + 4-Methyl-2-oxopentanoate and 3-Methyl-1-hydroxybutyl-ThPP. 4-Methyl-2-oxopentanoate + Thiamin diphosphate <=> 3-Methyl-1-hydroxybutyl-ThPP + CO2 (R07601, EC 1.2.4.4). Catalysed by 2-oxoisovalerate dehydrogenase E1 component subunit alpha: BURPS668_A3193; 2-oxoisovalerate dehydrogenase E1 component subunit beta: BURPS668_A3192.
  Links 3-Methyl-1-hydroxybutyl-ThPP + Enzyme N6-(lipoyl)lysine and Thiamin diphosphate + [Dihydrolipoyllysine-residue (2-methylpropanoyl)transferase] S-(3-methylbutanoyl)dihydrolipoyllysine. 3-Methyl-1-hydroxybutyl-ThPP + Enzyme N6-(lipoyl)lysine <=> [Dihydrolipoyllysine-residue (2-methylpropanoyl)transferase] S-(3-methylbutanoyl)dihydrolipoyllysine + Thiamin diphosphate (R07602, EC 1.2.4.4). Catalysed by 2-oxoisovalerate dehydrogenase E1 component subunit alpha: BURPS668_A3193; 2-oxoisovalerate dehydrogenase E1 component subunit beta: BURPS668_A3192.
  Links Thiamin diphosphate + (S)-3-Methyl-2-oxopentanoic acid and 2-Methyl-1-hydroxybutyl-ThPP. (S)-3-Methyl-2-oxopentanoic acid + Thiamin diphosphate <=> 2-Methyl-1-hydroxybutyl-ThPP + CO2 (R07603, EC 1.2.4.4). Catalysed by 2-oxoisovalerate dehydrogenase E1 component subunit alpha: BURPS668_A3193; 2-oxoisovalerate dehydrogenase E1 component subunit beta: BURPS668_A3192.
  Links 2-Methyl-1-hydroxybutyl-ThPP + Enzyme N6-(lipoyl)lysine and Thiamin diphosphate + [Dihydrolipoyllysine-residue (2-methylpropanoyl)transferase] S-(2-methylbutanoyl)dihydrolipoyllysine. 2-Methyl-1-hydroxybutyl-ThPP + Enzyme N6-(lipoyl)lysine <=> [Dihydrolipoyllysine-residue (2-methylpropanoyl)transferase] S-(2-methylbutanoyl)dihydrolipoyllysine + Thiamin diphosphate (R07604, EC 1.2.4.4). Catalysed by 2-oxoisovalerate dehydrogenase E1 component subunit alpha: BURPS668_A3193; 2-oxoisovalerate dehydrogenase E1 component subunit beta: BURPS668_A3192.
  [Dihydrolipoyllysine-residue succinyltransferase] S-glutaryldihydrolipoyllysine => Enzyme N6-(dihydrolipoyl)lysine + Glutaryl-CoA. Glutaryl-CoA + Enzyme N6-(dihydrolipoyl)lysine <=> CoA + [Dihydrolipoyllysine-residue succinyltransferase] S-glutaryldihydrolipoyllysine (R02571, EC 2.3.1.61). Catalysed by 2-oxoglutarate dehydrogenase E2 component (dihydrolipoamide succinyltransferase): sucB (BURPS668_1751).
  [Dihydrolipoyllysine-residue succinyltransferase] S-succinyldihydrolipoyllysine => Succinyl-CoA + Enzyme N6-(dihydrolipoyl)lysine. Succinyl-CoA + Enzyme N6-(dihydrolipoyl)lysine <=> CoA + [Dihydrolipoyllysine-residue succinyltransferase] S-succinyldihydrolipoyllysine (R02570, EC 2.3.1.61). Catalysed by 2-oxoglutarate dehydrogenase E2 component (dihydrolipoamide succinyltransferase): sucB.

Modules complete in this genome:
  Glycine cleavage system (M00621)
  Pyruvate oxidation, pyruvate => acetyl-CoA (M00307)
  Lipoic acid biosynthesis, plants and bacteria, octanoyl-ACP => dihydrolipoyl-E2/H (M00881)
